Cecum.out.p_ctg.gfa.seq.fa.len.circular.fa.009 (ParkinsonLab/ChickenGIT_modeling): adenosine ribonucleotides de novo biosynthesis
Organism: an organism or community that the file does not name
5 reactions and 3 genes.

reaction | equation | compartment | EC | gene rule | PMID
ATP:AMP phosphotransferase | H+ + ATP + AMP <=> 2 ADP | cytosol | 2.7.4.3 | Cecum_out_p_ctg_gfa_seq_fa_len_circular__287386_286739 | -
IMP:L-aspartate ligase (GDP-forming) | GTP + L-Aspartate + IMP => Phosphate + 2 H+ + GDP + Adenylosuccinate | cytosol | 6.3.4.4 | Cecum_out_p_ctg_gfa_seq_fa_len_circular__1573950_1575197 | -
N6-(1,2-dicarboxyethyl)AMP AMP-lyase (fumarate-forming) | Adenylosuccinate <=> AMP + Fumarate | cytosol | 4.3.2.2 | Cecum_out_p_ctg_gfa_seq_fa_len_circular__1575254_1576597 | -
1-(5'-Phosphoribosyl)-5-amino-4-(N-succinocarboxamide)-imidazole AMP-lyase | SAICAR <=> H+ + Fumarate + AICAR | cytosol | 4.3.2.2 | Cecum_out_p_ctg_gfa_seq_fa_len_circular__1575254_1576597 | -
ATP:dAMP phosphotransferase | H+ + ATP + dAMP <=> ADP + dADP | cytosol | 2.7.4.3 | Cecum_out_p_ctg_gfa_seq_fa_len_circular__287386_286739 | -